Oxidative Phosphorylation in an organism or community that the file does not name
Subsystem of GCF_020709455.1 (pascalaldo/bigg_models_data), a genome-scale metabolic model of an organism or community that the file does not name. It holds 7 reactions and 16 genes.
The model file names no subsystems; reactions are grouped by the subsystem or pathway that their identifiers have in BiGG, VMH, KEGG or MetaCyc, so a group may be only a fragment of its pathway.

reaction | equation | compartment | EC | gene rule | PMID
ATPS4rpp: ATP synthase (four protons for one ATP) (periplasm) | ADP [cytosol] + 4 H+ [periplasm] + Phosphate [cytosol] <-> ATP [cytosol] + H2O [cytosol] + 3 H+ [cytosol] | several | 3.6.3.14 | CLOINNGCF_020709455_06705 or (CLOINNGCF_020709455_06705 and CLOINNGCF_020709455_06710) | -
CA2abc: Calcium transport via ABC system | ATP [cytosol] + Calcium [extracellular space] + H2O [cytosol] -> ADP [cytosol] + Calcium [cytosol] + H+ [cytosol] + Phosphate [cytosol] | several | 3.6.3.8 | CLOINNGCF_020709455_01680 or CLOINNGCF_020709455_07305 | -
NTRIR2x: Nitrite Reductase (NADH) | 5 H+ + 3 NADH + Nitrite -> 2 H2O + 3 NAD+ + Ammonium | cytosol | 1.7.1.15, 1.7.1.4 | CLOINNGCF_020709455_00180 or CLOINNGCF_020709455_01265 | -
QMO2: Quinol monooxygenase (Ubiquinol-8) | 2 O2 + Ubiquinol-8 -> 2 H+ + 2 Superoxide anion + Ubiquinone-8 | cytosol | - | - | -
TRDR: Thioredoxin reductase (NADPH) | H+ + NADPH + Oxidized thioredoxin -> NADP+ + Reduced thioredoxin | cytosol | 1.6.4.5, 1.8.1.9 | CLOINNGCF_020709455_00765 or CLOINNGCF_020709455_01540 or CLOINNGCF_020709455_04290 or CLOINNGCF_020709455_05590 or CLOINNGCF_020709455_18035 or CLOINNGCF_020709455_18040 or CLOINNGCF_020709455_18850 or CLOINNGCF_020709455_18855 | -
CYTBD2pp: Cytochrome oxidase bd (menaquinol-8: 2 protons) (periplasm) | 2 H+ [cytosol] + Menaquinol 8 [cytosol] + 0.5 O2 [cytosol] -> H2O [cytosol] + 2 H+ [periplasm] + Menaquinone 8 [cytosol] | several | - | CLOINNGCF_020709455_06950 | -
NADPHQR3: NADPH Quinone Reductase (Menaquinone-8) | H+ + Menaquinone 8 + NADPH -> Menaquinol 8 + NADP+ | cytosol | - | CLOINNGCF_020709455_08835 | -

Genes: CLOINNGCF_020709455_06705, CLOINNGCF_020709455_06710, CLOINNGCF_020709455_01680, CLOINNGCF_020709455_07305, CLOINNGCF_020709455_06950, CLOINNGCF_020709455_08835, CLOINNGCF_020709455_00180, CLOINNGCF_020709455_01265, CLOINNGCF_020709455_00765, CLOINNGCF_020709455_01540, CLOINNGCF_020709455_04290, CLOINNGCF_020709455_05590, CLOINNGCF_020709455_18035, CLOINNGCF_020709455_18040, CLOINNGCF_020709455_18850, CLOINNGCF_020709455_18855